RA4 (SystemsBioinformatics/pub-data): Valine, leucine and isoleucine degradation
Organism: Pseudomonas putida KT2440
33 reactions and 51 genes.

1. 2-Methyl-3-oxopropanoate:NAD+ oxidoreductase (CoA-propanoylating) (R00922), EC 1.2.1.27
   NAD+ + CoA + 2-Methyl-3-oxopropanoate <-> NADH + CO2 + H+ + Propanoyl-CoA  (system)
   Genes: PP_4667 or PP_0597

2. acetyl-CoA:propanoyl-CoA 2-C-acetyltransferase; (R00927), EC 2.3.1.9, 2.3.1.16
   Acetyl-CoA + Propanoyl-CoA <-> CoA + 2-Methylacetoacetyl-CoA  (system)
   Genes: PP_3754 or PP_2137 or PP_2051 or PP_0582 or PP_3355

3. (2S,3S)-3-hydroxy-2-methylbutanoyl-CoA:NAD+ oxidoreductase (R04203), EC 1.1.1.35, 1.1.1.178
   NAD+ + (2S,3S)-3-Hydroxy-2-methylbutanoyl-CoA <-> NADH + H+ + 2-Methylacetoacetyl-CoA  (system)
   Genes: PP_2136

4. propanoyl-CoA:carbon-dioxide ligase (ADP-forming) (R01859), EC 6.4.1.3
   ATP + Propanoyl-CoA + HCO3- <-> ADP + Orthophosphate + (S)-Methylmalonyl-CoA  (system)
   Genes: PP_4067 or PP_0558 or PP_4065

5. L-leucine:NAD+ oxidoreductase (deaminating) (R01088), EC 1.4.1.9
   H2O + NAD+ + L-Leucine <-> NADH + Ammonia + H+ + 4-Methyl-2-oxopentanoate  (system)
   Genes: PP_4617

6. L-Leucine:2-oxoglutarate aminotransferase (R01090), EC 2.6.1.6, 2.6.1.42, 2.6.1.67
   2-Oxoglutarate + L-Leucine <-> L-Glutamate + 4-Methyl-2-oxopentanoate  (system)
   Genes: PP_3511

7. L-Valine:2-oxoglutarate aminotransferase (R01214), EC 2.6.1.6, 2.6.1.42
   2-Oxoglutarate + L-Valine <-> L-Glutamate + 3-Methyl-2-oxobutanoic acid  (system)
   Genes: PP_3511

8. L-Isoleucine:2-oxoglutarate aminotransferase (R02199), EC 2.6.1.42
   2-Oxoglutarate + L-Isoleucine <-> L-Glutamate + (S)-3-Methyl-2-oxopentanoic acid  (system)
   Genes: PP_3511

9. L-3-amino-isobutanoate:2-oxoglutarate aminotransferase (R04188), EC 2.6.1.22
   2-Oxoglutarate + L-3-Aminoisobutanoate <-> L-Glutamate + (S)-Methylmalonate semialdehyde  (system)
   Genes: PP_4108 or PP_4154

10. (S)-Methylmalonate semialdehyde:NAD+ oxidoreductase (R03869), EC 1.2.1.3
   H2O + NAD+ + (S)-Methylmalonate semialdehyde -> NADH + H+ + Methylmalonate  (system)
   Genes: PP_2487 or PP_3646 or PP_1948 or PP_0708 or PP_5372 or PP_2694 or PP_5120 or PP_5258

11. methylmalonate:CoA ligase (AMP-forming) (R03383), EC 6.2.1.-
   ATP + CoA + Methylmalonate -> Diphosphate + AMP + (R)-Methylmalonyl-CoA  (system)
   Genes: PP_4243 or PP_4549 or PP_2038 or PP_4550

12. L-Alanine:3-oxopropanoate aminotransferase (R04187), EC 2.6.1.18
   L-Alanine + (S)-Methylmalonate semialdehyde <-> Pyruvate + L-3-Aminoisobutanoate  (system)
   Genes: PP_0596

13. 3-Hydroxy-2-methylpropanoate:NAD+ oxidoreductase (R05066), EC 1.1.1.31, 1.1.1.35
   NAD+ + (S)-3-Hydroxyisobutyrate <-> NADH + H+ + (S)-Methylmalonate semialdehyde  (system)
   Genes: PP_4666 or PP_1143 or PP_2136

14. rxn07434 (R07603), EC 1.2.4.4
   Thiamin diphosphate + (S)-3-Methyl-2-oxopentanoic acid -> CO2 + 2-Methyl-1-hydroxybutyl-ThPP  (system)
   Genes: PP_0555 or PP_4401 or PP_4402 or PP_0554

15. rxn07435 (R07604), EC 1.2.4.4
   Enzyme N6-(lipoyl)lysine + 2-Methyl-1-hydroxybutyl-ThPP -> Thiamin diphosphate + [Dihydrolipoyllysine-residue (2-methylpropanoyl)transferase] S-(2-methylbutanoyl)dihydrolipoyllysine  (system)
   Genes: PP_0555 or PP_4401 or PP_4402 or PP_0554

16. rxn07430 (R07599), EC 1.2.4.4
   Thiamin diphosphate + 3-Methyl-2-oxobutanoic acid -> CO2 + 2-Methyl-1-hydroxypropyl-ThPP  (system)
   Genes: PP_0555 or PP_4401 or PP_4402 or PP_0554

17. rxn07431 (R07600), EC 1.2.4.4
   Enzyme N6-(lipoyl)lysine + 2-Methyl-1-hydroxypropyl-ThPP -> Thiamin diphosphate + [Dihydrolipoyllysine-residue (2-methylpropanoyl)transferase] S-(2-methylpropanoyl)dihydrolipoyllysine  (system)
   Genes: PP_0555 or PP_4401 or PP_4402 or PP_0554

18. rxn07432 (R07601), EC 1.2.4.4
   Thiamin diphosphate + 4-Methyl-2-oxopentanoate -> CO2 + 3-Methyl-1-hydroxybutyl-ThPP  (system)
   Genes: PP_0555 or PP_4401 or PP_4402 or PP_0554

19. rxn07433 (R07602), EC 1.2.4.4
   Enzyme N6-(lipoyl)lysine + 3-Methyl-1-hydroxybutyl-ThPP -> Thiamin diphosphate + [Dihydrolipoyllysine-residue (2-methylpropanoyl)transferase] S-(3-methylbutanoyl)dihydrolipoyllysine  (system)
   Genes: PP_0555 or PP_4401 or PP_4402 or PP_0554

20. 3-methylbutanoyl-CoA:enzyme N6-(dihydrolipoyl)lysine S-(3-methylbutanoyl)transferase (R04097), EC 2.3.1.168
   3-Methylbutanoyl-CoA + Enzyme N6-(dihydrolipoyl)lysine <-> CoA + [Dihydrolipoyllysine-residue (2-methylpropanoyl)transferase] S-(3-methylbutanoyl)dihydrolipoyllysine  (system)
   Genes: PP_4403

21. 2-methylpropanoyl-CoA:enzyme N6-(dihydrolipoyl)lysine S-(2-methylpropanoyl)transferase (R02662), EC 2.3.1.168
   2-Methylpropanoyl-CoA + Enzyme N6-(dihydrolipoyl)lysine <-> CoA + [Dihydrolipoyllysine-residue (2-methylpropanoyl)transferase] S-(2-methylpropanoyl)dihydrolipoyllysine  (system)
   Genes: PP_4403

22. (S)-2-methylbutanoyl-CoA:enzyme N6-(dihydrolipoyl)lysine S-(2-methylbutanoyl)transferase (R03174), EC 2.3.1.168
   Enzyme N6-(dihydrolipoyl)lysine + (S)-2-Methylbutanoyl-CoA <-> CoA + [Dihydrolipoyllysine-residue (2-methylpropanoyl)transferase] S-(2-methylbutanoyl)dihydrolipoyllysine  (system)
   Genes: PP_4403

23. L-valine:NAD+ oxidoreductase(deaminating) (R01434), EC 1.4.1.9, 1.4.1.23
   H2O + NAD+ + L-Valine <-> NADH + Ammonia + H+ + 3-Methyl-2-oxobutanoic acid  (system)
   Genes: PP_4617

24. Acetoacetate:CoA ligase (AMP-forming) (R01357), EC 6.2.1.16
   ATP + CoA + Acetoacetate -> Diphosphate + AMP + Acetoacetyl-CoA  (system)
   Genes: PP_3071

25. (S)-3-Hydroxy-3-methylglutaryl-CoA hydro-lyase (trans-3-methylglutaconyl-CoA-forming) (R02085), EC 4.2.1.18
   (S)-3-Hydroxy-3-methylglutaryl-CoA <-> H2O + 3-Methylglutaconyl-CoA  (system)
   Genes: PP_4066

26. 3-Methylcrotonoyl-CoA:carbon-dioxide ligase (ADP-forming) (R04138), EC 6.4.1.4
   ATP + HCO3- + 3-Methylcrotonyl-CoA <-> ADP + Orthophosphate + 3-Methylglutaconyl-CoA  (system)
   Genes: PP_4067 or PP_0558 or PP_4065

27. 2-methylpropanoyl-CoA:(acceptor) 2,3-oxidoreductase (R02661), EC 1.3.8.1, 1.3.8.7, 1.3.99.12, 1.3.99.-
   Acceptor + 2-Methylpropanoyl-CoA <-> Reduced acceptor + 2-Methylprop-2-enoyl-CoA  (system)
   Genes: PP_3492 or PP_2216 or PP_4948 or PP_3725 or PP_2039 or PP_2793 or PP_2437

28. (S)-2-methylbutanoyl-CoA:acceptor 2,3-oxidoreductase (R03172), EC 1.3.8.1, 1.3.8.7, 1.3.99.12
   Acceptor + (S)-2-Methylbutanoyl-CoA <-> Reduced acceptor + 2-Methylbut-2-enoyl-CoA  (system)
   Genes: PP_3492 or PP_2216 or PP_4948 or PP_3725 or PP_2039 or PP_2793 or PP_2437

29. (2S,3S)-3-Hydroxy-2-methylbutanoyl-CoA hydro-liase (R04204), EC 4.2.1.17
   (2S,3S)-3-Hydroxy-2-methylbutanoyl-CoA <-> H2O + 2-Methylbut-2-enoyl-CoA  (system)
   Genes: PP_2136 or PP_3284 or PP_4030 or PP_3491 or PP_1412 or PP_3732 or PP_1845

30. (S)-3-Hydroxyisobutyryl-CoA hydro-lyase (R04224), EC 4.2.1.17
   H2O + 2-Methylprop-2-enoyl-CoA <-> (S)-3-Hydroxyisobutyryl-CoA  (system)
   Genes: PP_2136 or PP_3284 or PP_4030 or PP_3491 or PP_1412 or PP_3732 or PP_1845

31. (S)-3-Hydroxyisobutyryl-CoA hydrolase (R05064), EC 3.1.2.4
   H2O + (S)-3-Hydroxyisobutyryl-CoA <-> CoA + (S)-3-Hydroxyisobutyrate  (system)
   Genes: PP_3491 or PP_1412

32. 3-methylbutanoyl-CoA:electron-transfer flavoprotein 2,3-oxidoreductase (R04095), EC 1.3.8.4, 1.3.8.7
   FAD + 3-Methylbutanoyl-CoA <-> FADH2 + 3-Methylcrotonyl-CoA  (system)
   Genes: PP_3492 or PP_2216 or PP_4064 or PP_3725 or PP_2039 or PP_2793 or PP_2437

33. 3-hydroxyisovaleryl-CoA hydro-lyase (R04137), EC 4.2.1.17
   3-Hydroxyisovaleryl-CoA <-> H2O + 3-Methylcrotonyl-CoA  (system)
   Genes: PP_2136 or PP_3284 or PP_4030 or PP_3491 or PP_1412 or PP_3732 or PP_1845